Taurine and hypotaurine metabolism in Ligilactobacillus agilis
Subsystem of Lactobacillus agilis strain UMNLA1 (Tjmoutinho/Lactobacillus), a genome-scale metabolic model of Ligilactobacillus agilis. It holds 3 reactions and 6 genes.
The model file names no subsystems; reactions are grouped by the subsystem or pathway that their identifiers have in BiGG, VMH, KEGG or MetaCyc, so a group may be only a fragment of its pathway.

1. ATP:acetate phosphotransferase, EC 2.7.2.1, 2.7.2.15
   ATP + Acetate <-> ADP + Acetylphosphate  (cytosol)
   Genes: 1601_._14_._peg_._1837 or 1601_._14_._peg_._264 or 1601_._14_._peg_._734

2. acetyl-CoA:phosphate acetyltransferase, EC 2.3.1.8
   Phosphate + Acetyl-CoA <-> CoA + Acetylphosphate  (cytosol)
   Genes: 1601_._14_._peg_._1220

3. L-arginine:taurine amidinotransferase, EC 2.1.4.1
   L-Arginine + Taurine <-> Ornithine + Taurocyamine  (cytosol)
   Genes: 1601_._14_._peg_._1911 or 1601_._14_._peg_._1970